blankName (QuantitativeBiology/ai-hackathon-humangem): Oxidative phosphorylation
Organism: Homo sapiens
10 reactions and 106 genes.

1. diphosphate phosphohydrolase, EC 3.6.1.1
   H2O + PPi => H+ + 2 Pi  (endoplasmic reticulum)
   Genes: LHPP or PPA2 or PRUNE1 or PPA1
   Evidence: PMID 10542310, 16300924

2. diphosphate phosphohydrolase, EC 3.6.1.1
   H2O + PPi => H+ + 2 Pi  (cytosol)
   Genes: LHPP or PPA2 or PRUNE1 or PPA1
   Evidence: PMID 10542310, 16300924

3. diphosphate phosphohydrolase, EC 3.6.1.1
   H2O + PPi => H+ + 2 Pi  (peroxisome)
   Genes: LHPP or PPA2 or PRUNE1 or PPA1
   Evidence: PMID 10542310, 16300924

4. MAR06911, EC 1.5.5.1
   FADH2 + ubiquinone <=> FAD + ubiquinol  (mitochondria)
   Genes: ETFA or ETFB or ETFDH or PRODH or PRODH2 or GPD2 or DHODH or CHDH
   Evidence: PMID 34428349

5. diphosphate phosphohydrolase, EC 3.6.1.1
   H2O + PPi => H+ + 2 Pi  (mitochondria)
   Genes: LHPP or PPA2 or PRUNE1 or PPA1
   Evidence: PMID 10542310, 16300924

6. ATP phosphohydrolase, EC 3.6.1.3, 3.6.1.5, 3.6.3.1, 3.6.3.10, 3.6.3.14, 3.6.3.8, 3.6.3.9, 3.6.4.3, 3.6.4.4, 3.6.4.6, 3.6.4.12, 3.6.4.13
   ADP [mitochondria] + Pi [mitochondria] + 3 H+ [inner mitochondria] => ATP [mitochondria] + 2 H+ [mitochondria] + H2O [mitochondria]
   Genes: ATP5F1D and ATP5F1B and ATP5PB and ATP5F1E and ATP5MC2 and ATP5F1A and ATP5MC3 and ATP5PF and ATP5MJ and ATP5MC1 and ATP5F1C and ATP5MG and ATP5PD and ATP5ME and ATP5MK and MT-ATP6 and MT-ATP8 and ATP5MF and ATP5PO and ATP5MGL and ATP5F1EP2
   Evidence: PMID 2687158

7. NADH:ubiquinone oxidoreductase, EC 1.6.5.3
   5 H+ [mitochondria] + NADH [mitochondria] + ubiquinone [mitochondria] => NAD+ [mitochondria] + ubiquinol [mitochondria] + 4 H+ [inner mitochondria]
   Genes: NDUFAB1 and NDUFS1 and NDUFB4 and NDUFB2 and NDUFB7 and NDUFC1 and NDUFS8 and NDUFS7 and NDUFB3 and NDUFA8 and NDUFA1 and NDUFA5 and NDUFA10 and NDUFA2 and NDUFB5 and NDUFA9 and NDUFB10 and NDUFS6 and NDUFB11 and NDUFB9 and NDUFC2 and NDUFS2 and NDUFV3 and NDUFS4 and NDUFB6 and NDUFB8 and NDUFV1 and NDUFS5 and NDUFA3 and NDUFA11 and NDUFV2 and NDUFB1 and NDUFA12 and NDUFA6 and NDUFA13 and COXFA4 and MT-ND6 and MT-ND2 and MT-ND5 and MT-ND3 and MT-ND4 and MT-ND1 and MT-ND4L and NDUFS3 and NDUFA7
   Evidence: PMID 27626371, 12611891

8. ferrocytochrome-c:oxygen oxidoreductase, EC 1.9.3.1
   4 ferrocytochrome C [mitochondria] + 8 H+ [mitochondria] + O2 [mitochondria] => 4 ferricytochrome C [mitochondria] + 2 H2O [mitochondria] + 4 H+ [inner mitochondria]
   Genes: MT-CO1 and MT-CO2 and MT-CO3 and (COX4I1 or COX4I2) and COX5A and COX5B and (COX6A1 or COX6A2) and (COX6B1 or COX6B2) and COX6C and (COX7A1 or COX7A2) and COX7B and COX7B2 and COX7C and COX8A and COXFA4
   Evidence: PMID 3030416

9. MAR06918, EC 1.10.2.2
   2 ferricytochrome C [mitochondria] + 2 H+ [mitochondria] + ubiquinol [mitochondria] => 2 ferrocytochrome C [mitochondria] + ubiquinone [mitochondria] + 4 H+ [inner mitochondria]
   Genes: UQCRC1 and UQCR11 and UQCRC2 and UQCRB and UQCRQ and UQCRFS1 and UQCRH and CYC1 and UQCR10 and MT-CYB
   Evidence: PMID 459885

10. CYOOm3i
   4 ferrocytochrome C [mitochondria] + 7.92 H+ [mitochondria] + O2 [mitochondria] => 4 ferricytochrome C [mitochondria] + 1.96 H2O [mitochondria] + 0.02 O2- [mitochondria] + 4 H+ [inner mitochondria]
   Genes: MT-CO1 and MT-CO2 and MT-CO3 and (COX4I1 or COX4I2) and COX5A and COX5B and (COX6A1 or COX6A2) and (COX6B1 or COX6B2) and COX6C and (COX7A1 or COX7A2) and COX7B and COX7B2 and COX7C and COX8A and COXFA4
   Note: This is ROS version of Complex IV, and blocked by default Closed in the default model.